Oscillatoria-nigro-viridis (paromita98/RECONSTRUCTION-OF-GENOME-SCALE-METABOLIC-MODEL): NADH to cytochrome bd oxidase electron transfer II
Organism: an organism or community that the file does not name
3 reactions and 8 genes.

1. NADH:ubiquinone oxidoreductase, EC 1.6.5.9
   H+ + NADH + Q => NAD + QH2  (cytosol)
   Genes: NC_019729_1_1164021_1166006 and (NC_019729_1_1166583_1168010 or NC_019729_1_2394053_2395201 or NC_019729_1_2846212_2847381 or NC_019729_1_6178869_6177652) and NC_019729_1_1679127_1680374 and NC_019729_1_1744823_1743912

2. cytochrome oxidase bd (ubiquinol-8: 2 protons) (periplasm), EC 7.1.1.7, 1.10.3.14
   2 H+ [cytosol] + 0.5 O2 [cytosol] + Ubiquinol-8 [cytosol] => H2O [cytosol] + 2 H+ [extracellular space] + Ubiquinone-8 [cytosol]
   Genes: NC_019729_1_2268657_2267251

3. ubiquinol oxidase, EC 7.1.1.7, 1.10.3.14
   4 H+ [cytosol] + O2 [cytosol] + 2 Ubiquinol-8 [cytosol] => 2 H2O [cytosol] + 4 H+ [extracellular space] + 2 Ubiquinone-8 [cytosol]
   Genes: NC_019729_1_2268657_2267251